# Biosynthesis of amino acids - Niabella yanshanensis
KEGG pathway nyn01230
Organism: Niabella yanshanensis (Prokaryotes > Bacteria > Bacteroidota > Niabella)
Genes are placed on KEGG's reference pathway by orthology. The organism may not use every step.
Class: Pathway map

This map presents a modular architecture of the biosynthesis pathways of twenty amino acids, which may be viewed as consisting of the core part and its extensions. The core part is the KEGG module for conversion of three-carbon compounds from glyceraldehyde-3P to pyruvate, together with the pathways around serine and glycine. This KEGG module is the most conserved one in the KEGG MODULE database and is found in almost all the completely sequenced genomes. The extensions are the pathways containing the reaction modules RM001, RM033, RM032, and RM002 for biosynthesis of branched-chain amino acids (left) and basic amino acids (bottom), and the pathways for biosynthesis of histidine and aromatic amino acids (top right). It is interesting to note that the so-called essential amino acids that cannot be synthesized in human and other organisms generally appear in these extensions. Furthermore, the bottom extension of basic amino acids appears to be most divergent containing multiple pathways for lysine biosynthesis and multiple gene sets for arginine biosynthesis.

Valine/isoleucine biosynthesis, pyruvate => valine / 2-oxobutanoate => isoleucine (module M00019, complete in this genome):
(1) Pyruvate => (S)-2-Acetolactate. (S)-2-Acetolactate + CO2 <=> 2 Pyruvate (R00226, EC 2.2.1.6). Catalysed by acetolactate synthase I/II/III large subunit: ilvB (U0035_18210); acetolactate synthase I/III small subunit: ilvN (U0035_18200).
(2) (S)-2-Acetolactate <=> 3-Hydroxy-3-methyl-2-oxobutanoic acid (R05071, EC 1.1.1.86). Catalysed by ketol-acid reductoisomerase: ilvC (U0035_18190).
(3) 3-Hydroxy-3-methyl-2-oxobutanoic acid => (R)-2,3-Dihydroxy-3-methylbutanoate. (R)-2,3-Dihydroxy-3-methylbutanoate + NADP+ <=> 3-Hydroxy-3-methyl-2-oxobutanoic acid + NADPH + H+ (R04440, EC 1.1.1.86). Catalysed by ketol-acid reductoisomerase: ilvC.
Alternative to steps 2-3: (S)-2-Acetolactate => (R)-2,3-Dihydroxy-3-methylbutanoate. (R)-2,3-Dihydroxy-3-methylbutanoate + NADP+ <=> (S)-2-Acetolactate + NADPH + H+ (R04439, EC 1.1.1.86). Catalysed by ketol-acid reductoisomerase: ilvC.
(4) (R)-2,3-Dihydroxy-3-methylbutanoate => 3-Methyl-2-oxobutanoic acid. (R)-2,3-Dihydroxy-3-methylbutanoate <=> 3-Methyl-2-oxobutanoic acid + H2O (R04441, EC 4.2.1.9). Catalysed by dihydroxy-acid dehydratase: ilvD (U0035_18220).
(5) 3-Methyl-2-oxobutanoic acid <=> L-Valine. L-Valine + 2-Oxoglutarate <=> 3-Methyl-2-oxobutanoic acid + L-Glutamate (R01214, EC 2.6.1.42). Catalysed by branched-chain amino acid aminotransferase: U0035_18335, U0035_19875.
(6) New starting compound: 2-Oxobutanoate => (S)-2-Aceto-2-hydroxybutanoate. Pyruvate + 2-Oxobutanoate <=> (S)-2-Aceto-2-hydroxybutanoate + CO2 (R08648, EC 2.2.1.6). Catalysed by acetolactate synthase I/II/III large subunit: ilvB; acetolactate synthase I/III small subunit: ilvN.
(7) (S)-2-Aceto-2-hydroxybutanoate <=> (R)-3-Hydroxy-3-methyl-2-oxopentanoate (R05069, EC 1.1.1.86). Catalysed by ketol-acid reductoisomerase: ilvC.
(8) (R)-3-Hydroxy-3-methyl-2-oxopentanoate => (R)-2,3-Dihydroxy-3-methylpentanoate. (R)-2,3-Dihydroxy-3-methylpentanoate + NADP+ <=> (R)-3-Hydroxy-3-methyl-2-oxopentanoate + NADPH + H+ (R05068, EC 1.1.1.86). Catalysed by ketol-acid reductoisomerase: ilvC.
(9) (R)-2,3-Dihydroxy-3-methylpentanoate => (S)-3-Methyl-2-oxopentanoic acid. (R)-2,3-Dihydroxy-3-methylpentanoate <=> (S)-3-Methyl-2-oxopentanoic acid + H2O (R05070, EC 4.2.1.9). Catalysed by dihydroxy-acid dehydratase: ilvD.
(10) (S)-3-Methyl-2-oxopentanoic acid <=> L-Isoleucine. L-Isoleucine + 2-Oxoglutarate <=> (S)-3-Methyl-2-oxopentanoic acid + L-Glutamate (R02199, EC 2.6.1.42). Catalysed by branched-chain amino acid aminotransferase: U0035_18335, U0035_19875.

Lysine biosynthesis, DAP aminotransferase pathway, aspartate => lysine (module M00527, complete in this genome):
(1) L-Aspartate => 4-Phospho-L-aspartate. ATP + L-Aspartate <=> ADP + 4-Phospho-L-aspartate (R00480, EC 2.7.2.4). Catalysed by aspartate kinase: U0035_08520, U0035_21820; bifunctional aspartokinase / homoserine dehydrogenase 1: thrA (U0035_09045).
(2) 4-Phospho-L-aspartate => L-Aspartate 4-semialdehyde. L-Aspartate 4-semialdehyde + Orthophosphate + NADP+ <=> 4-Phospho-L-aspartate + NADPH + H+ (R02291, EC 1.2.1.11). Catalysed by aspartate-semialdehyde dehydrogenase: U0035_14710.
(3) L-Aspartate 4-semialdehyde => (2S,4S)-4-Hydroxy-2,3,4,5-tetrahydrodipicolinate. L-Aspartate 4-semialdehyde + Pyruvate <=> (2S,4S)-4-Hydroxy-2,3,4,5-tetrahydrodipicolinate + H2O (R10147, EC 4.3.3.7). Catalysed by 4-hydroxy-tetrahydrodipicolinate synthase: U0035_00180, U0035_03545, U0035_03555, dapA (U0035_07305).
(4) (2S,4S)-4-Hydroxy-2,3,4,5-tetrahydrodipicolinate => 2,3,4,5-Tetrahydrodipicolinate. 2,3,4,5-Tetrahydrodipicolinate + NAD+ + H2O <=> (2S,4S)-4-Hydroxy-2,3,4,5-tetrahydrodipicolinate + NADH + H+ (R04198, EC 1.17.1.8). Catalysed by 4-hydroxy-tetrahydrodipicolinate reductase: dapB (U0035_17865). Alternatively: 2,3,4,5-Tetrahydrodipicolinate + NADP+ + H2O <=> (2S,4S)-4-Hydroxy-2,3,4,5-tetrahydrodipicolinate + NADPH + H+ (R04199, EC 1.17.1.8). Catalysed by 4-hydroxy-tetrahydrodipicolinate reductase: dapB.
(5) 2,3,4,5-Tetrahydrodipicolinate => LL-2,6-Diaminoheptanedioate. LL-2,6-Diaminoheptanedioate + 2-Oxoglutarate <=> 2,3,4,5-Tetrahydrodipicolinate + L-Glutamate + H2O (R07613, EC 2.6.1.83). Catalysed by LL-diaminopimelate aminotransferase: U0035_06660.
(6) LL-2,6-Diaminoheptanedioate <=> meso-2,6-Diaminoheptanedioate (R02735, EC 5.1.1.7). Catalysed by diaminopimelate epimerase: dapF (U0035_01680).
(7) meso-2,6-Diaminoheptanedioate => L-Lysine. meso-2,6-Diaminoheptanedioate <=> L-Lysine + CO2 (R00451, EC 4.1.1.20). Catalysed by diaminopimelate decarboxylase: lysA (U0035_06300).

Histidine biosynthesis, PRPP => histidine (module M00026, complete in this genome):
(1) 5-Phospho-alpha-D-ribose 1-diphosphate => 1-(5-Phospho-D-ribosyl)-ATP. 1-(5-Phospho-D-ribosyl)-ATP + Diphosphate <=> ATP + 5-Phospho-alpha-D-ribose 1-diphosphate (R01071, EC 2.4.2.17). Catalysed by ATP phosphoribosyltransferase: hisG (U0035_22390).
(2) 1-(5-Phospho-D-ribosyl)-ATP => Phosphoribosyl-AMP. 1-(5-Phospho-D-ribosyl)-ATP + H2O <=> Phosphoribosyl-AMP + Diphosphate (R04035, EC 3.6.1.31). Catalysed by phosphoribosyl-AMP cyclohydrolase / phosphoribosyl-ATP pyrophosphohydrolase: hisIE (U0035_22350).
(3) Phosphoribosyl-AMP => 5-(5-Phospho-D-ribosylaminoformimino)-1-(5-phosphoribosyl)-imidazole-4-carboxamide. Phosphoribosyl-AMP + H2O <=> 5-(5-Phospho-D-ribosylaminoformimino)-1-(5-phosphoribosyl)-imidazole-4-carboxamide (R04037, EC 3.5.4.19). Catalysed by phosphoribosyl-AMP cyclohydrolase / phosphoribosyl-ATP pyrophosphohydrolase: hisIE.
(4) 5-(5-Phospho-D-ribosylaminoformimino)-1-(5-phosphoribosyl)-imidazole-4-carboxamide <=> N-(5'-Phospho-D-1'-ribulosylformimino)-5-amino-1-(5''-phospho-D-ribosyl)-4-imidazolecarboxamide (R04640, EC 5.3.1.16). Catalysed by phosphoribosylformimino-5-aminoimidazole carboxamide ribotide isomerase: hisA (U0035_22360).
(5) N-(5'-Phospho-D-1'-ribulosylformimino)-5-amino-1-(5''-phospho-D-ribosyl)-4-imidazolecarboxamide => D-erythro-1-(Imidazol-4-yl)glycerol 3-phosphate. N-(5'-Phospho-D-1'-ribulosylformimino)-5-amino-1-(5''-phospho-D-ribosyl)-4-imidazolecarboxamide + L-Glutamine <=> D-erythro-1-(Imidazol-4-yl)glycerol 3-phosphate + 1-(5'-Phosphoribosyl)-5-amino-4-imidazolecarboxamide + L-Glutamate (R04558, EC 4.3.2.10). Catalysed by imidazole glycerol-phosphate synthase subunit HisF: hisF (U0035_22355); imidazole glycerol-phosphate synthase subunit HisH: hisH (U0035_22365).
(6) D-erythro-1-(Imidazol-4-yl)glycerol 3-phosphate => 3-(Imidazol-4-yl)-2-oxopropyl phosphate. D-erythro-1-(Imidazol-4-yl)glycerol 3-phosphate <=> 3-(Imidazol-4-yl)-2-oxopropyl phosphate + H2O (R03457, EC 4.2.1.19). Catalysed by imidazoleglycerol-phosphate dehydratase / histidinol-phosphatase: hisB (U0035_22375).
(7) 3-(Imidazol-4-yl)-2-oxopropyl phosphate => L-Histidinol phosphate. L-Histidinol phosphate + 2-Oxoglutarate <=> 3-(Imidazol-4-yl)-2-oxopropyl phosphate + L-Glutamate (R03243, EC 2.6.1.9). Catalysed by histidinol-phosphate aminotransferase: U0035_07015, hisC (U0035_22380).
(8) L-Histidinol phosphate => L-Histidinol. L-Histidinol phosphate + H2O <=> L-Histidinol + Orthophosphate (R03013, EC 3.1.3.15). Catalysed by imidazoleglycerol-phosphate dehydratase / histidinol-phosphatase: hisB.
(9) L-Histidinol => L-Histidinal. L-Histidinol + NAD+ <=> L-Histidinal + NADH + H+ (R03012, EC 1.1.1.23). Catalysed by histidinol dehydrogenase: hisD (U0035_22385).
(10) L-Histidinal => L-Histidine. L-Histidinal + H2O + NAD+ <=> L-Histidine + NADH + H+ (R01163, EC 1.1.1.23). Catalysed by histidinol dehydrogenase: hisD.

Tryptophan biosynthesis, chorismate => tryptophan (module M00023, complete in this genome):
(1) Chorismate => Anthranilate. Chorismate + Ammonia <=> Anthranilate + Pyruvate + H2O (R00985, EC 4.1.3.27). Catalysed by anthranilate synthase component I: U0035_06610; anthranilate synthase component II: U0035_06605. Alternatively: Chorismate + L-Glutamine <=> Anthranilate + Pyruvate + L-Glutamate (R00986, EC 4.1.3.27). Catalysed by anthranilate synthase component I: U0035_06610; anthranilate synthase component II: U0035_06605.
(2) Anthranilate => N-(5-Phospho-D-ribosyl)anthranilate. N-(5-Phospho-D-ribosyl)anthranilate + Diphosphate <=> Anthranilate + 5-Phospho-alpha-D-ribose 1-diphosphate (R01073, EC 2.4.2.18). Catalysed by anthranilate phosphoribosyltransferase: trpD (U0035_06600).
(3) N-(5-Phospho-D-ribosyl)anthranilate <=> 1-(2-Carboxyphenylamino)-1-deoxy-D-ribulose 5-phosphate (R03509, EC 5.3.1.24). Catalysed by phosphoribosylanthranilate isomerase: U0035_06590.
(4) 1-(2-Carboxyphenylamino)-1-deoxy-D-ribulose 5-phosphate => Indoleglycerol phosphate. 1-(2-Carboxyphenylamino)-1-deoxy-D-ribulose 5-phosphate <=> Indoleglycerol phosphate + CO2 + H2O (R03508, EC 4.1.1.48). Catalysed by indole-3-glycerol phosphate synthase: trpC (U0035_06595).
(5) Indoleglycerol phosphate => L-Tryptophan. L-Serine + Indoleglycerol phosphate <=> L-Tryptophan + D-Glyceraldehyde 3-phosphate + H2O (R02722, EC 4.2.1.20). Catalysed by tryptophan synthase alpha chain: trpA (U0035_18240); tryptophan synthase beta chain: trpB (U0035_18235); tryptophan synthase beta chain: U0035_13825.

Glycolysis, core module involving three-carbon compounds (module M00002, complete in this genome):
(1) Glycerone phosphate <=> D-Glyceraldehyde 3-phosphate. D-Glyceraldehyde 3-phosphate <=> Glycerone phosphate (R01015, EC 5.3.1.1). Catalysed by triosephosphate isomerase (TIM): tpiA (U0035_20185).
(2) D-Glyceraldehyde 3-phosphate <=> 3-Phospho-D-glyceroyl phosphate. D-Glyceraldehyde 3-phosphate + Orthophosphate + NAD+ <=> 3-Phospho-D-glyceroyl phosphate + NADH + H+ (R01061, EC 1.2.1.12). Catalysed by glyceraldehyde 3-phosphate dehydrogenase (phosphorylating): gap (U0035_04245).
(3) 3-Phospho-D-glyceroyl phosphate <=> 3-Phospho-D-glycerate. ATP + 3-Phospho-D-glycerate <=> ADP + 3-Phospho-D-glyceroyl phosphate (R01512, EC 2.7.2.3). Catalysed by phosphoglycerate kinase: U0035_04240.
(4) 3-Phospho-D-glycerate <=> 2-Phospho-D-glycerate. 2-Phospho-D-glycerate <=> 3-Phospho-D-glycerate (R01518, EC 5.4.2.12). Catalysed by 2,3-bisphosphoglycerate-independent phosphoglycerate mutase: gpmI (U0035_09570).
(5) 2-Phospho-D-glycerate <=> Phosphoenolpyruvate. 2-Phospho-D-glycerate <=> Phosphoenolpyruvate + H2O (R00658, EC 4.2.1.11). Catalysed by enolase 1/2/3: eno (U0035_03930).
(6) Phosphoenolpyruvate => Pyruvate. ATP + Pyruvate <=> ADP + Phosphoenolpyruvate (R00200, EC 2.7.1.40). Catalysed by pyruvate kinase: pyk (U0035_06250).

Threonine biosynthesis, aspartate => homoserine => threonine (module M00018, complete in this genome):
(1) L-Aspartate => 4-Phospho-L-aspartate. Reaction R00480 (U0035_08520, U0035_21820, thrA), as in step 1 of module M00527.
(2) 4-Phospho-L-aspartate => L-Aspartate 4-semialdehyde. Reaction R02291 (U0035_14710), as in step 2 of module M00527.
(3) L-Aspartate 4-semialdehyde => L-Homoserine. L-Homoserine + NAD+ <=> L-Aspartate 4-semialdehyde + NADH + H+ (R01773, EC 1.1.1.3). Catalysed by homoserine dehydrogenase: U0035_06865; bifunctional aspartokinase / homoserine dehydrogenase 1: thrA. Alternatively: L-Homoserine + NADP+ <=> L-Aspartate 4-semialdehyde + NADPH + H+ (R01775, EC 1.1.1.3). Catalysed by homoserine dehydrogenase: U0035_06865; bifunctional aspartokinase / homoserine dehydrogenase 1: thrA.
(4) L-Homoserine => O-Phospho-L-homoserine. ATP + L-Homoserine <=> ADP + O-Phospho-L-homoserine (R01771, EC 2.7.1.39). Catalysed by homoserine kinase: U0035_09040.
(5) O-Phospho-L-homoserine => L-Threonine. O-Phospho-L-homoserine + H2O <=> L-Threonine + Orthophosphate (R01466, EC 4.2.3.1). Catalysed by threonine synthase: thrC (U0035_09025).

Pentose phosphate pathway, non-oxidative phase, fructose-6P => ribose-5P (module M00007, complete in this genome):
(1) D-Fructose 6-phosphate + D-Glyceraldehyde 3-phosphate <=> D-Erythrose 4-phosphate + D-Xylulose 5-phosphate (R01067, EC 2.2.1.1). Catalysed by transketolase: U0035_00930, U0035_00935, U0035_03625, U0035_03630, U0035_09955, U0035_16960.
(2) D-Erythrose 4-phosphate + D-Fructose 6-phosphate <=> Sedoheptulose 7-phosphate + D-Glyceraldehyde 3-phosphate. Sedoheptulose 7-phosphate + D-Glyceraldehyde 3-phosphate <=> D-Erythrose 4-phosphate + D-Fructose 6-phosphate (R08575, EC 2.2.1.2). Catalysed by transaldolase: fsa (U0035_10370).
(3) Sedoheptulose 7-phosphate + D-Glyceraldehyde 3-phosphate <=> D-Ribose 5-phosphate + D-Xylulose 5-phosphate (R01641, EC 2.2.1.1). Catalysed by transketolase: U0035_00930, U0035_00935, U0035_03625, U0035_03630, U0035_09955, U0035_16960.
(4) D-Xylulose 5-phosphate <=> D-Ribulose 5-phosphate. D-Ribulose 5-phosphate <=> D-Xylulose 5-phosphate (R01529, EC 5.1.3.1). Catalysed by ribulose-phosphate 3-epimerase: rpe (U0035_17455).
(5) D-Ribulose 5-phosphate <=> D-Ribose 5-phosphate. D-Ribose 5-phosphate <=> D-Ribulose 5-phosphate (R01056, EC 5.3.1.6). Catalysed by ribose 5-phosphate isomerase A: rpiA (U0035_09995); ribose 5-phosphate isomerase B: rpiB (U0035_13575).

Isoleucine biosynthesis, pyruvate => 2-oxobutanoate (module M00535, complete in this genome):
(1) Pyruvate => (R)-2-Methylmalate. Acetyl-CoA + Pyruvate + H2O <=> (R)-2-Methylmalate + CoA (R07399, EC 2.3.3.21). Catalysed by (R)-citramalate synthase: U0035_00570.
(2) (R)-2-Methylmalate => 2-Methylmaleate. (R)-2-Methylmalate <=> 2-Methylmaleate + H2O (R03896, EC 4.2.1.35). Catalysed by 3-isopropylmalate/(R)-2-methylmalate dehydratase large subunit: leuC (U0035_00580); 3-isopropylmalate/(R)-2-methylmalate dehydratase small subunit: leuD (U0035_00575).
(3) 2-Methylmaleate => D-erythro-3-Methylmalate. 2-Methylmaleate + H2O <=> D-erythro-3-Methylmalate (R03898, EC 4.2.1.35). Catalysed by 3-isopropylmalate/(R)-2-methylmalate dehydratase large subunit: leuC; 3-isopropylmalate/(R)-2-methylmalate dehydratase small subunit: leuD.
(4) D-erythro-3-Methylmalate => 2-Oxobutanoate. 2-Oxobutanoate + CO2 + NADH + H+ <=> D-erythro-3-Methylmalate + NAD+ (R00994, EC 1.1.1.85). Catalysed by 3-isopropylmalate dehydrogenase: leuB (U0035_00560).

Serine biosynthesis, glycerate-3P => serine (module M00020, complete in this genome):
(1) 3-Phospho-D-glycerate <=> 3-Phosphonooxypyruvate. 3-Phospho-D-glycerate + NAD+ <=> 3-Phosphonooxypyruvate + NADH + H+ (R01513, EC 1.1.1.95). Catalysed by D-3-phosphoglycerate dehydrogenase / 2-oxoglutarate reductase: U0035_04215, U0035_10620.
(2) 3-Phosphonooxypyruvate <=> O-Phospho-L-serine. O-Phospho-L-serine + 2-Oxoglutarate <=> 3-Phosphonooxypyruvate + L-Glutamate (R04173, EC 2.6.1.52). Catalysed by phosphoserine aminotransferase: serC (U0035_04220).
(3) O-Phospho-L-serine => L-Serine. O-Phospho-L-serine + H2O <=> L-Serine + Orthophosphate (R00582, EC 3.1.3.3). Catalysed by phosphoserine phosphatase: U0035_17810.

Citrate cycle, first carbon oxidation, oxaloacetate => 2-oxoglutarate (module M00010, complete in this genome):
(1) Oxaloacetate + Acetyl-CoA => Citrate. Citrate + CoA <=> Acetyl-CoA + H2O + Oxaloacetate (R00351, EC 2.3.3.1, 2.3.3.5). Catalysed by citrate synthase: U0035_07160; 2-methylcitrate synthase: prpC (U0035_08175).
(2) Citrate => Isocitrate. Citrate <=> cis-Aconitate + H2O (R01325, EC 4.2.1.3). Catalysed by aconitate hydratase: U0035_04820; aconitate hydratase 2 / 2-methylisocitrate dehydratase: U0035_04825. Then: Isocitrate <=> cis-Aconitate + H2O (R01900, EC 4.2.1.3). Catalysed by aconitate hydratase: U0035_04820; aconitate hydratase 2 / 2-methylisocitrate dehydratase: U0035_04825. Alternatively: Citrate <=> Isocitrate (R01324, EC 4.2.1.3). Catalysed by aconitate hydratase: U0035_04820; aconitate hydratase 2 / 2-methylisocitrate dehydratase: U0035_04825.
(3) Isocitrate => 2-Oxoglutarate. Isocitrate + NADP+ <=> Oxalosuccinate + NADPH + H+ (R01899, EC 1.1.1.42). Catalysed by isocitrate dehydrogenase: U0035_00595. Then: Oxalosuccinate <=> 2-Oxoglutarate + CO2 (R00268, EC 1.1.1.42). Catalysed by isocitrate dehydrogenase: U0035_00595. Alternatively: Isocitrate + NADP+ <=> 2-Oxoglutarate + CO2 + NADPH + H+ (R00267, EC 1.1.1.42). Catalysed by isocitrate dehydrogenase: U0035_00595.

Proline biosynthesis, glutamate => proline (module M00015, complete in this genome):
(1) L-Glutamate => L-Glutamyl 5-phosphate. ATP + L-Glutamate <=> ADP + L-Glutamyl 5-phosphate (R00239, EC 2.7.2.11). Catalysed by glutamate 5-kinase: proB (U0035_07285).
(2) L-Glutamyl 5-phosphate => L-Glutamate 5-semialdehyde. L-Glutamate 5-semialdehyde + Orthophosphate + NADP+ <=> L-Glutamyl 5-phosphate + NADPH + H+ (R03313, EC 1.2.1.41). Catalysed by glutamate-5-semialdehyde dehydrogenase: U0035_07290.
(3) L-Glutamate 5-semialdehyde => (S)-1-Pyrroline-5-carboxylate. L-Glutamate 5-semialdehyde <=> (S)-1-Pyrroline-5-carboxylate + H2O (R03314). Non-enzymatic.
(4) (S)-1-Pyrroline-5-carboxylate => L-Proline. L-Proline + NADP+ <=> (S)-1-Pyrroline-5-carboxylate + NADPH + H+ (R01251, EC 1.5.1.2). Catalysed by pyrroline-5-carboxylate reductase: proC (U0035_20215).

Cysteine biosynthesis, serine => cysteine (module M00021, complete in this genome):
(1) L-Serine => O-Acetyl-L-serine. L-Serine + Acetyl-CoA <=> O-Acetyl-L-serine + CoA (R00586, EC 2.3.1.30). Catalysed by serine O-acetyltransferase: epsC (U0035_10885), epsC (U0035_11260).
(2) O-Acetyl-L-serine + Hydrogen sulfide => L-Cysteine. O-Acetyl-L-serine + Hydrogen sulfide <=> L-Cysteine + Acetate (R00897, EC 2.5.1.47). Catalysed by cysteine synthase: U0035_02220, cysK (U0035_11265).

Lysine biosynthesis, succinyl-DAP pathway, aspartate => lysine (module M00016, partly present):
(1) L-Aspartate => 4-Phospho-L-aspartate. Reaction R00480 (U0035_08520, U0035_21820, thrA), as in step 1 of module M00527.
(2) 4-Phospho-L-aspartate => L-Aspartate 4-semialdehyde. Reaction R02291 (U0035_14710), as in step 2 of module M00527.
(3) L-Aspartate 4-semialdehyde => (2S,4S)-4-Hydroxy-2,3,4,5-tetrahydrodipicolinate. Reaction R10147 (U0035_00180, U0035_03545, U0035_03555, dapA), as in step 3 of module M00527.
(4) (2S,4S)-4-Hydroxy-2,3,4,5-tetrahydrodipicolinate => 2,3,4,5-Tetrahydrodipicolinate. Reaction R04198 (dapB), as in step 4 of module M00527. Alternatively: Reaction R04199 (dapB), as in step 4 of module M00527.
(5) 2,3,4,5-Tetrahydrodipicolinate => N-Succinyl-2-L-amino-6-oxoheptanedioate. Succinyl-CoA + 2,3,4,5-Tetrahydrodipicolinate + H2O <=> CoA + N-Succinyl-2-L-amino-6-oxoheptanedioate (R04365, EC 2.3.1.117). Catalysed by 2,3,4,5-tetrahydropyridine-2,6-dicarboxylate N-succinyltransferase: U0035_15550.
(6) N-Succinyl-2-L-amino-6-oxoheptanedioate => N-Succinyl-LL-2,6-diaminoheptanedioate. N-Succinyl-LL-2,6-diaminoheptanedioate + 2-Oxoglutarate <=> N-Succinyl-2-L-amino-6-oxoheptanedioate + L-Glutamate (R04475, EC 2.6.1.17). Catalysed by acetylornithine/N-succinyldiaminopimelate aminotransferase: U0035_11665.
(7) N-Succinyl-LL-2,6-diaminoheptanedioate => LL-2,6-Diaminoheptanedioate. Reaction R02734. No gene is listed for this step.
(8) LL-2,6-Diaminoheptanedioate => meso-2,6-Diaminoheptanedioate. Reaction R02735 (dapF), as in step 6 of module M00527.
(9) meso-2,6-Diaminoheptanedioate => L-Lysine. Reaction R00451 (lysA), as in step 7 of module M00527.

Methionine biosynthesis, aspartate => homoserine => methionine (module M00017, partly present):
(1) L-Aspartate => 4-Phospho-L-aspartate. Reaction R00480 (U0035_08520, U0035_21820, thrA), as in step 1 of module M00527.
(2) 4-Phospho-L-aspartate => L-Aspartate 4-semialdehyde. Reaction R02291 (U0035_14710), as in step 2 of module M00527.
(3) L-Aspartate 4-semialdehyde => L-Homoserine. Reaction R01773 (U0035_06865, thrA), as in step 3 of module M00018. Alternatively: Reaction R01775 (U0035_06865, thrA), as in step 3 of module M00018.
(4) L-Homoserine => O-Succinyl-L-homoserine. Succinyl-CoA + L-Homoserine <=> CoA + O-Succinyl-L-homoserine (R01777, EC 2.3.1.46). Catalysed by homoserine O-acetyltransferase/O-succinyltransferase: metX (U0035_06870).
(5) O-Succinyl-L-homoserine => L-Cystathionine. Reaction R03260. No gene is listed for this step.
(6) From the product of step 3: L-Homoserine => O-Phospho-L-homoserine. Reaction R01771 (U0035_09040), as in step 4 of module M00018.
(7) O-Phospho-L-homoserine => L-Cystathionine. Reaction R13363. No gene is listed for this step.
(8) L-Cystathionine => L-Homocysteine. L-Cystathionine + H2O <=> L-Homocysteine + Ammonia + Pyruvate (R01286, EC 4.4.1.13). Catalysed by cysteine-S-conjugate beta-lyase: U0035_08855, U0035_13620.
(9) L-Homocysteine => L-Methionine. 5-Methyltetrahydrofolate + L-Homocysteine <=> Tetrahydrofolate + L-Methionine (R00946, EC 2.1.1.13). Catalysed by 5-methyltetrahydrofolate--homocysteine methyltransferase: metH (U0035_10850). Alternatively: 5-Methyltetrahydropteroyltri-L-glutamate + L-Homocysteine <=> Tetrahydropteroyltri-L-glutamate + L-Methionine (R04405, EC 2.1.1.14). Catalysed by 5-methyltetrahydropteroyltriglutamate--homocysteine methyltransferase: metE (U0035_21200).

Arginine biosynthesis, glutamate => acetylcitrulline => arginine (module M00845, partly present):
(1) L-Glutamate => N-Acetyl-L-glutamate. Reaction R00259. No gene is listed for this step.
(2) N-Acetyl-L-glutamate => N-Acetyl-L-glutamate 5-phosphate. ATP + N-Acetyl-L-glutamate <=> ADP + N-Acetyl-L-glutamate 5-phosphate (R02649, EC 2.7.2.8). Catalysed by acetylglutamate kinase: argB (U0035_11680).
(3) N-Acetyl-L-glutamate 5-phosphate => N-Acetyl-L-glutamate 5-semialdehyde. N-Acetyl-L-glutamate 5-semialdehyde + Orthophosphate + NADP+ <=> N-Acetyl-L-glutamate 5-phosphate + NADPH + H+ (R03443, EC 1.2.1.38). Catalysed by N-acetyl-gamma-glutamyl-phosphate reductase: argC (U0035_19095).
(4) N-Acetyl-L-glutamate 5-semialdehyde => N-Acetylornithine. N-Acetylornithine + 2-Oxoglutarate <=> N-Acetyl-L-glutamate 5-semialdehyde + L-Glutamate (R02283, EC 2.6.1.11). Catalysed by acetylornithine/N-succinyldiaminopimelate aminotransferase: U0035_11665.
(5) N-Acetylornithine + Carbamoyl phosphate => N-Acetyl-L-citrulline. Reaction R07245. No gene is listed for this step.
(6) N-Acetyl-L-citrulline => L-Citrulline. N-Acetyl-L-citrulline + H2O <=> Acetate + L-Citrulline (R09107, EC 3.5.1.16). Catalysed by acetylornithine deacetylase: U0035_11685.
(7) L-Citrulline + L-Aspartate => N-(L-Arginino)succinate. ATP + L-Citrulline + L-Aspartate <=> AMP + Diphosphate + N-(L-Arginino)succinate (R01954, EC 6.3.4.5). Catalysed by argininosuccinate synthase: U0035_19090.
(8) N-(L-Arginino)succinate => L-Arginine + Fumarate. N-(L-Arginino)succinate <=> Fumarate + L-Arginine (R01086, EC 4.3.2.1). Catalysed by argininosuccinate lyase: argH (U0035_11695).

Shikimate pathway, phosphoenolpyruvate + erythrose-4P => chorismate (module M00022, partly present):
(1) Phosphoenolpyruvate + D-Erythrose 4-phosphate => 2-Dehydro-3-deoxy-D-arabino-heptonate 7-phosphate. Reaction R01826. No gene is listed for this step.
(2) 2-Dehydro-3-deoxy-D-arabino-heptonate 7-phosphate => 3-Dehydroquinate. 2-Dehydro-3-deoxy-D-arabino-heptonate 7-phosphate <=> 3-Dehydroquinate + Orthophosphate (R03083, EC 4.2.3.4). Catalysed by 3-dehydroquinate synthase: aroB (U0035_06645).
(3) 3-Dehydroquinate => 3-Dehydroshikimate. 3-Dehydroquinate <=> 3-Dehydroshikimate + H2O (R03084, EC 4.2.1.10). Catalysed by 3-dehydroquinate dehydratase II: aroQ (U0035_06095).
(4) 3-Dehydroshikimate => Shikimate. Reaction R02413. No gene is listed for this step.
(5) Shikimate => Shikimate 3-phosphate. ATP + Shikimate <=> ADP + Shikimate 3-phosphate (R02412, EC 2.7.1.71). Catalysed by shikimate kinase: U0035_19790.
(6) Shikimate 3-phosphate => 5-O-(1-Carboxyvinyl)-3-phosphoshikimate. Phosphoenolpyruvate + Shikimate 3-phosphate <=> Orthophosphate + 5-O-(1-Carboxyvinyl)-3-phosphoshikimate (R03460, EC 2.5.1.19). Catalysed by 3-phosphoshikimate 1-carboxyvinyltransferase: aroA (U0035_06640).
(7) 5-O-(1-Carboxyvinyl)-3-phosphoshikimate => Chorismate. 5-O-(1-Carboxyvinyl)-3-phosphoshikimate <=> Chorismate + Orthophosphate (R01714, EC 4.2.3.5). Catalysed by chorismate synthase: U0035_06635.

Phenylalanine biosynthesis, chorismate => phenylpyruvate => phenylalanine (module M00024, partly present):
(1) Chorismate <=> Prephenate (R01715, EC 5.4.99.5). Catalysed by chorismate mutase: U0035_06650.
(2) Prephenate => Phenylpyruvate. Prephenate <=> Phenylpyruvate + H2O + CO2 (R01373, EC 4.2.1.51). Catalysed by prephenate dehydratase: U0035_06665.
(3) Phenylpyruvate => L-Phenylalanine. L-Phenylalanine + 2-Oxoglutarate <=> Phenylpyruvate + L-Glutamate (R00694, EC 2.6.1.1, 2.6.1.9). Catalysed by aspartate aminotransferase: U0035_00630, U0035_03910, U0035_20105; histidinol-phosphate aminotransferase: U0035_07015, hisC.

Tyrosine biosynthesis, chorismate => HPP => tyrosine (module M00025, partly present):
(1) Chorismate => Prephenate. Reaction R01715 (U0035_06650), as in step 1 of module M00024.
(2) Prephenate => 3-(4-Hydroxyphenyl)pyruvate. Prephenate + NAD+ <=> 3-(4-Hydroxyphenyl)pyruvate + CO2 + NADH + H+ (R01728, EC 1.3.1.12). Catalysed by prephenate dehydrogenase: U0035_06655.
(3) 3-(4-Hydroxyphenyl)pyruvate => L-Tyrosine. L-Tyrosine + 2-Oxoglutarate <=> 3-(4-Hydroxyphenyl)pyruvate + L-Glutamate (R00734, EC 2.6.1.1, 2.6.1.9). Catalysed by aspartate aminotransferase: U0035_00630, U0035_03910, U0035_20105; histidinol-phosphate aminotransferase: U0035_07015, hisC.

Formaldehyde assimilation, ribulose monophosphate pathway (module M00345, partly present):
(1) D-Ribulose 5-phosphate + Formaldehyde <=> D-arabino-Hex-3-ulose 6-phosphate. Reaction R05338. No gene is listed for this step.
(2) D-arabino-Hex-3-ulose 6-phosphate <=> D-Fructose 6-phosphate. Reaction R05339. No gene is listed for this step.
(3) D-Fructose 6-phosphate <=> D-Fructose 1,6-bisphosphate. ATP + D-Fructose 6-phosphate <=> ADP + D-Fructose 1,6-bisphosphate (R00756, EC 2.7.1.11). Catalysed by ATP-dependent phosphofructokinase / diphosphate-dependent phosphofructokinase: U0035_06245.
(4) D-Fructose 1,6-bisphosphate <=> D-Glyceraldehyde 3-phosphate. D-Fructose 1,6-bisphosphate <=> Glycerone phosphate + D-Glyceraldehyde 3-phosphate (R01068, EC 4.1.2.13). Catalysed by fructose-bisphosphate aldolase, class II: fbaA (U0035_04935).

Further reactions:
L-Threonine => 2-Oxobutanoate. L-Threonine <=> 2-Oxobutanoate + Ammonia (R00996, EC 4.3.1.19). Catalysed by threonine dehydratase: ilvA (U0035_18175).
L-Methionine => S-Adenosyl-L-methionine. Orthophosphate + Diphosphate + S-Adenosyl-L-methionine <=> ATP + L-Methionine + H2O (R00177, EC 2.5.1.6). Catalysed by S-adenosylmethionine synthetase: metK (U0035_02620).
S-Adenosyl-L-homocysteine => S-Ribosyl-L-homocysteine. S-Adenosyl-L-homocysteine + H2O <=> S-Ribosyl-L-homocysteine + Adenine (R00194, EC 3.2.2.9). Catalysed by adenosylhomocysteine nucleosidase: U0035_03195.
N-Acetylornithine => L-Ornithine. N-Acetylornithine + H2O <=> Acetate + L-Ornithine (R00669, EC 3.5.1.16). Catalysed by acetylornithine deacetylase: U0035_11685.
L-Arogenate => L-Phenylalanine. L-Arogenate <=> L-Phenylalanine + H2O + CO2 (R00691, EC 4.2.1.51). Catalysed by prephenate dehydratase: U0035_06665.
L-Serine + L-Homocysteine => L-Cystathionine. L-Serine + L-Homocysteine <=> L-Cystathionine + H2O (R01290, EC 4.2.1.22). Catalysed by cystathionine beta-synthase: U0035_07970.
D-Ribose 5-phosphate => 5-Phospho-alpha-D-ribose 1-diphosphate. ATP + D-Ribose 5-phosphate <=> AMP + 5-Phospho-alpha-D-ribose 1-diphosphate (R01049, EC 2.7.6.1). Catalysed by ribose-phosphate pyrophosphokinase: U0035_04075.
3-Methyl-2-oxobutanoic acid => alpha-Isopropylmalate. alpha-Isopropylmalate + CoA <=> Acetyl-CoA + 3-Methyl-2-oxobutanoic acid + H2O (R01213, EC 2.3.3.13). Catalysed by 2-isopropylmalate synthase: U0035_18225.
alpha-Isopropylmalate => (2R,3S)-3-Isopropylmalate. (2R,3S)-3-Isopropylmalate <=> alpha-Isopropylmalate (R10170, EC 4.2.1.33). Catalysed by 3-isopropylmalate/(R)-2-methylmalate dehydratase large subunit: leuC; 3-isopropylmalate/(R)-2-methylmalate dehydratase small subunit: leuD.
(2R,3S)-3-Isopropylmalate => 4-Methyl-2-oxopentanoate. (2R,3S)-3-Isopropylmalate + NAD+ <=> 4-Methyl-2-oxopentanoate + CO2 + NADH + H+ (R10052, EC 1.1.1.85). Catalysed by 3-isopropylmalate dehydrogenase: leuB.
L-Aspartate <=> Oxaloacetate. L-Aspartate + 2-Oxoglutarate <=> Oxaloacetate + L-Glutamate (R00355, EC 2.6.1.1). Catalysed by aspartate aminotransferase: U0035_00630, U0035_03910, U0035_20105.
L-Aspartate => L-Asparagine. ATP + L-Aspartate + L-Glutamine + H2O <=> AMP + Diphosphate + L-Asparagine + L-Glutamate (R00578, EC 6.3.5.4). Catalysed by asparagine synthase (glutamine-hydrolysing): U0035_09770, U0035_19220.
L-Glutamate => L-Glutamine. ATP + L-Glutamate + Ammonia <=> ADP + Orthophosphate + L-Glutamine (R00253, EC 6.3.1.2). Catalysed by glutamine synthetase: U0035_20220.
L-Glutamine => L-Glutamate. 2 L-Glutamate + NADP+ <=> L-Glutamine + 2-Oxoglutarate + NADPH + H+ (R00114, EC 1.4.1.13). Catalysed by glutamate synthase (NADPH) large chain: gltB (U0035_18160); glutamate synthase (NADPH) small chain: U0035_18155.
L-Threonine <=> Glycine. L-Threonine <=> Glycine + Acetaldehyde (R00751, EC 4.1.2.48). Catalysed by threonine aldolase: U0035_20165.
Glycine <=> L-Serine. 5,10-Methylenetetrahydrofolate + Glycine + H2O <=> Tetrahydrofolate + L-Serine (R00945, EC 2.1.2.1). Catalysed by glycine hydroxymethyltransferase: glyA (U0035_04780).
L-Serine => Pyruvate. L-Serine <=> Pyruvate + Ammonia (R00220, EC 4.3.1.17, 4.3.1.19). Catalysed by L-serine dehydratase: U0035_08095; threonine dehydratase: ilvA.
(S)-1-Pyrroline-5-carboxylate => L-Proline. L-Proline + NAD+ <=> (S)-1-Pyrroline-5-carboxylate + NADH + H+ (R01248, EC 1.5.1.2). Catalysed by pyrroline-5-carboxylate reductase: proC.
O-Phospho-L-serine => L-Cysteine. O-Phospho-L-serine + Hydrogen sulfide <=> L-Cysteine + Orthophosphate (R07274, EC 2.5.1.47). Catalysed by cysteine synthase: U0035_02220, cysK.
L-Phenylalanine => L-Tyrosine. Tetrahydrobiopterin + L-Phenylalanine + Oxygen <=> Dihydrobiopterin + L-Tyrosine + H2O (R01795, EC 1.14.16.1). Catalysed by phenylalanine-4-hydroxylase: U0035_20070.
O-Acetyl-L-serine => S-Sulfo-L-cysteine. O-Acetyl-L-serine + Thiosulfate <=> S-Sulfo-L-cysteine + Acetate (R03132, EC 2.5.1.144). Catalysed by S-sulfo-L-cysteine synthase (O-acetyl-L-serine-dependent): cysM (U0035_09660).
L-Histidinol => L-Histidine. L-Histidinol + 2 NAD+ + H2O <=> L-Histidine + 2 NADH + 2 H+ (R01158, EC 1.1.1.23). Catalysed by histidinol dehydrogenase: hisD.
L-Leucine <=> 4-Methyl-2-oxopentanoate. L-Leucine + 2-Oxoglutarate <=> 4-Methyl-2-oxopentanoate + L-Glutamate (R01090, EC 2.6.1.42). Catalysed by branched-chain amino acid aminotransferase: U0035_18335, U0035_19875.

Modules complete in this genome:
Lysine biosynthesis, DAP aminotransferase pathway, aspartate => lysine (M00527)
Valine/isoleucine biosynthesis, pyruvate => valine / 2-oxobutanoate => isoleucine (M00019)
Serine biosynthesis, glycerate-3P => serine (M00020)
Cysteine biosynthesis, serine => cysteine (M00021)
Tryptophan biosynthesis, chorismate => tryptophan (M00023)
Histidine biosynthesis, PRPP => histidine (M00026)
Citrate cycle, first carbon oxidation, oxaloacetate => 2-oxoglutarate (M00010)
Glycolysis, core module involving three-carbon compounds (M00002)
PRPP biosynthesis, ribose-5P => PRPP (M00005)
Pentose phosphate pathway, non-oxidative phase, fructose-6P => ribose-5P (M00007)
Proline biosynthesis, glutamate => proline (M00015)
Threonine biosynthesis, aspartate => homoserine => threonine (M00018)
Isoleucine biosynthesis, pyruvate => 2-oxobutanoate (M00535)
Isoleucine biosynthesis, threonine => 2-oxobutanoate => isoleucine (M00570)
Leucine biosynthesis, 2-oxoisovalerate => 2-oxoisocaproate (M00432)
